E. coli iJR904 (bioasp/meneco-pp): Transport
Organism: an organism or community that the file does not name
42 reactions.
The model file names no subsystems; reactions are grouped by the subsystem or pathway that their identifiers have in BiGG, VMH, KEGG or MetaCyc, so a group may be only a fragment of its pathway.

- asn-L [extraorganism] + H+ [extraorganism] <=> H+ [cytosol] + asn-L [cytosol]. L asparagine reversible transport via proton symport, no gene assigned.
- asp-L [extraorganism] + ATP C10H12N5O13P3 [cytosol] + H2O [cytosol] => ADP C10H12N5O10P2 [cytosol] + H+ [cytosol] + asp-L [cytosol] + Phosphate [cytosol]. L-aspartate transport via ABC system (EC 3.6.3.21), no gene assigned.
- ATP C10H12N5O13P3 [cytosol] + Choline C5H14NO [extraorganism] + H2O [cytosol] => Choline C5H14NO [cytosol] + ADP C10H12N5O10P2 [cytosol] + H+ [cytosol] + Phosphate [cytosol]. Choline transport via ABC system, no gene assigned.
- Cytosine [extraorganism] + H+ [extraorganism] => H+ [cytosol] + Cytosine [cytosol]. Cytosine transport in via proton symport, no gene assigned.
- Cytidine [extraorganism] + H+ [extraorganism] => H+ [cytosol] + Cytidine [cytosol]. Cytidine transport in via proton symport, no gene assigned.
- ala-D [extraorganism] + H+ [extraorganism] <=> H+ [cytosol] + ala-D [cytosol]. D-alanine transport via proton symport, no gene assigned.
- ATP C10H12N5O13P3 [cytosol] + Fe2+ [extraorganism] + H2O [cytosol] => ADP C10H12N5O10P2 [cytosol] + H+ [cytosol] + Phosphate [cytosol] + Fe2+ [cytosol]. Iron (II) transport via ABC system, no gene assigned.
- D-Fructose [extraorganism] + Phosphoenolpyruvate [cytosol] => Pyruvate [cytosol] + D-Fructose 1-phosphate [cytosol]. D-fructose transport via PEP:Pyr PTS, no gene assigned.
- D-Glucose 6-phosphate [extraorganism] + 2 Phosphate [cytosol] => 2 Phosphate [extraorganism] + D-Glucose 6-phosphate [cytosol]. Glucose-6-phosphate transport via phosphate antiport, no gene assigned.
- galctn-D [extraorganism] + H+ [extraorganism] <=> galctn-D [cytosol] + H+ [cytosol]. D-galactonate transport via proton symport, reversible, no gene assigned.
- Galactitol [extraorganism] + Phosphoenolpyruvate [cytosol] => Pyruvate [cytosol] + Galactitol 1-phosphate [cytosol]. Galactitol transport via PEP:Pyr PTS, no gene assigned.
- ATP C10H12N5O13P3 [cytosol] + D-Galactose [extraorganism] + H2O [cytosol] => ADP C10H12N5O10P2 [cytosol] + H+ [cytosol] + D-Galactose [cytosol] + Phosphate [cytosol]. D-galactose transport via ABC system (EC 3.6.3.17), no gene assigned.
- D-Galactose [extraorganism] + H+ [extraorganism] => H+ [cytosol] + D-Galactose [cytosol]. D galactose transport in via proton symport, no gene assigned.
- D-Glucosamine [extraorganism] + Phosphoenolpyruvate [cytosol] => Pyruvate [cytosol] + D-Glucosamine 6-phosphate [cytosol]. D-glucosamine transport via PEP:Pyr PTS, no gene assigned.
- D-Gluconate [extraorganism] + H+ [extraorganism] <=> H+ [cytosol] + D-Gluconate [cytosol]. D-gluconate transport via proton symport, reversible, no gene assigned.
- ATP C10H12N5O13P3 [cytosol] + gln-L [extraorganism] + H2O [cytosol] => ADP C10H12N5O10P2 [cytosol] + H+ [cytosol] + Phosphate [cytosol] + gln-L [cytosol]. L-glutamine transport via ABC system (EC 3.6.3.21), no gene assigned.
- ATP C10H12N5O13P3 [cytosol] + glu-L [extraorganism] + H2O [cytosol] => ADP C10H12N5O10P2 [cytosol] + H+ [cytosol] + glu-L [cytosol] + Phosphate [cytosol]. L-glutamate transport via ABC system (EC 3.6.3.21), no gene assigned.
- glu-L [extraorganism] + Sodium [extraorganism] => glu-L [cytosol] + Sodium [cytosol]. Na+/glutamate symport, no gene assigned.
- H+ [extraorganism] + Hexadecanoate (n-C16:0) [extraorganism] => H+ [cytosol] + Hexadecanoate (n-C16:0) [cytosol]. Hexadecanoate transport via proton symport, no gene assigned.
- ATP C10H12N5O13P3 [cytosol] + H2O [cytosol] + his-L [extraorganism] => ADP C10H12N5O10P2 [cytosol] + H+ [cytosol] + his-L [cytosol] + Phosphate [cytosol]. L-histidine transport via ABC system (EC 3.6.3.21), no gene assigned.
- ATP C10H12N5O13P3 [cytosol] + H2O [cytosol] + ile-L [extraorganism] => ADP C10H12N5O10P2 [cytosol] + H+ [cytosol] + Phosphate [cytosol] + ile-L [cytosol]. L-isoleucine transport via ABC system, no gene assigned.
- ATP C10H12N5O13P3 [cytosol] + H2O [cytosol] + Potassium [extraorganism] => ADP C10H12N5O10P2 [cytosol] + H+ [cytosol] + Phosphate [cytosol] + Potassium [cytosol]. Potassium ABC transporter (EC 3.6.3.10, 3.6.3.12), no gene assigned.
- H+ [extraorganism] + leu-L [extraorganism] <=> leu-L [cytosol] + H+ [cytosol]. L leucine reversible transport via proton symport, no gene assigned.
- ATP C10H12N5O13P3 [cytosol] + H2O [cytosol] + Maltose C12H22O11 [extraorganism] => ADP C10H12N5O10P2 [cytosol] + H+ [cytosol] + Phosphate [cytosol] + Maltose C12H22O11 [cytosol]. Maltose transport via ABC system (EC 3.6.3.19), no gene assigned.
- D-Mannose [extraorganism] + Phosphoenolpyruvate [cytosol] => Pyruvate [cytosol] + D-Mannose 6-phosphate [cytosol]. D-mannose transport via PEP:Pyr PTS, no gene assigned.
- ATP C10H12N5O13P3 [cytosol] + H2O [cytosol] + met-D [extraorganism] => ADP C10H12N5O10P2 [cytosol] + H+ [cytosol] + Phosphate [cytosol] + met-D [cytosol]. D-methionine transport via ABC system, no gene assigned.
- ATP C10H12N5O13P3 [cytosol] + H2O [cytosol] + met-L [extraorganism] => ADP C10H12N5O10P2 [cytosol] + H+ [cytosol] + Phosphate [cytosol] + met-L [cytosol]. L-methionine transport via ABC system, no gene assigned.
- Nitrite [cytosol] + Nitrate [extraorganism] => Nitrate [cytosol] + Nitrite [extraorganism]. Nitrate transport in via nitrite antiport, no gene assigned.
- H+ [extraorganism] + phe-L [extraorganism] <=> H+ [cytosol] + phe-L [cytosol]. L phenylalanine reversible transport via proton symport, no gene assigned.
- ATP C10H12N5O13P3 [cytosol] + H2O [cytosol] + Putrescine [extraorganism] => Putrescine [cytosol] + ADP C10H12N5O10P2 [cytosol] + H+ [cytosol] + Phosphate [cytosol]. Putrescine transport via ABC system (EC 3.6.3.31), no gene assigned.
- H+ [extraorganism] + ser-L [extraorganism] <=> H+ [cytosol] + ser-L [cytosol]. L serine reversible transport via proton symport, no gene assigned.
- ATP C10H12N5O13P3 [cytosol] + H2O [cytosol] + Spermidine [extraorganism] => ADP C10H12N5O10P2 [cytosol] + H+ [cytosol] + Spermidine [cytosol] + Phosphate [cytosol]. Spermidine transport via ABC system (EC 3.6.3.31), no gene assigned.
- H+ [cytosol] + Succinate [cytosol] => H+ [extraorganism] + Succinate [extraorganism]. SUCCt2b, no gene assigned.
- ATP C10H12N5O13P3 [cytosol] + H2O [cytosol] + Taurine C2H7NO3S [extraorganism] => ADP C10H12N5O10P2 [cytosol] + H+ [cytosol] + Taurine C2H7NO3S [cytosol] + Phosphate [cytosol]. Taurine transport via ABC system (EC 3.6.3.36), no gene assigned.
- ATP C10H12N5O13P3 [cytosol] + H2O [cytosol] + Thiamin [extraorganism] => ADP C10H12N5O10P2 [cytosol] + H+ [cytosol] + Thiamin [cytosol] + Phosphate [cytosol]. Thiamine transport via ABC system, no gene assigned.
- H+ [extraorganism] + thr-L [extraorganism] <=> thr-L [cytosol] + H+ [cytosol]. L threonine reversible transport via proton symport, no gene assigned.
- Phosphoenolpyruvate [cytosol] + Trehalose [extraorganism] => Alpha,alpha'-Trehalose 6-phosphate [cytosol] + Pyruvate [cytosol]. Trehalose transport via PEP:Pyr PTS (EC 2.7.1.69), no gene assigned.
- H+ [extraorganism] + Tetradecanoate (n-C14:0) [extraorganism] => H+ [cytosol] + Tetradecanoate (n-C14:0) [cytosol]. Tetradecanoate transport via proton symport, no gene assigned.
- H+ [extraorganism] + Uracil [extraorganism] => H+ [cytosol] + Uracil [cytosol]. Uracil transport in via proton symport, no gene assigned.
- H+ [extraorganism] + Xanthine [extraorganism] => H+ [cytosol] + Xanthine [cytosol]. Xanthine transport in via proton symport, no gene assigned.
- ATP C10H12N5O13P3 [cytosol] + H2O [cytosol] + xyl-D [extraorganism] => ADP C10H12N5O10P2 [cytosol] + H+ [cytosol] + xyl-D [cytosol] + Phosphate [cytosol]. D-xylose transport via ABC system, no gene assigned.
- H+ [extraorganism] + xyl-D [extraorganism] => H+ [cytosol] + xyl-D [cytosol]. D-xylose transport in via proton symport, no gene assigned.